A KEGG organism pathway
Organism: Candidate division SR1 bacterium Aalborg_AAW-1 (Prokaryotes > Bacteria > Bacteria incertae sedis > unclassified Absconditabacteria)
Projected from a reference pathway through KEGG orthologs, so not all of it need apply to this organism.
Only part of this genome's gene assignments is listed here.

Genes
yidC (XF24_00325): YidC/Oxa1 family membrane protein insertase [K03217]

Name of this pathway: Bacterial secretion system - Candidate division SR1 bacterium Aalborg_AAW-1
KEGG pathway srg03070
Class: Environmental Information Processing > Membrane transport

Gram-negative bacteria secrete a wide range of proteins whose functions include biogenesis of organelles, such as pilli and flagella, nutrient acquisition, virulence, and efflux of drugs and other toxins. Six distinct secretion systems have been shown to mediate protein export through the inner and outer membranes of Gram-negative bacteria. These pathways are highly conserved throughout the Gram-negative bacterial species. In Gram-positive bacteria, secreted proteins are commonly translocated across the single membrane by the Sec pathway or the two-arginine (Tat) pathway.
